Organism: Saccharomyces cerevisiae
Category: Metabolite Pathway / Metabolic

## Summary
The biosynthesis of cardiolipin (CL) begins in the endoplasmic reticulum. Glycerone phosphate interacts with an NADPH resulting in the release of NADP and glycerol 3-phosphate. Glycerol 3-phosphate reacts with glycerol-3-phosphate O-acyltransferase resulting in the release of 1-acyl-sn-glycerol 3-phosphate (lysophosphatidic acid or LysoPA). The resulting compound reacts with an acyl-CoA via lysophosphatidate acyltransferase, resulting in the release of a phosphatidic acid (PA or 1,2-diacyl-sn-glycerol 3-phosphate). Phosphatidic acid is transported to the mitochondrial outer membrane. Once in, it gets transported into the mitochondrial inner membrane. The phosphatidic acid reacts with cytidine triphosphate through a phosphatidate cytidyltransferase resulting in the release of a CDP-diacylglycerol (CDP-DG). The resulting compound reacts with a glycerol 3-phosphate through a CDP-diacylglycerol-glycerol-3-phosphate 3-phosphatidyltransferase resulting in the release of cytidine monophosphate and phosphatidylglycerophosphate (PGP). PGP reacts with phosphatidylglycerophosphatase GEP4 resulting in the release of phosphatidylglycerol (PG). PG reacts with a CDP-DG through a cardiolipin synthase resulting in the release of CL and cytidine monophosphate. Cardiolipin remodelling begins with the removal of an acyl chain to form 1-monolysocardiolipin (1-MLCL) via the lipase Cld1p. This is followed by the enzyme Taz1p transferring an acyl chain from a phospholipid (e.g. phosphatidylcholine) to reform cardiolipin.

## Steps
1. Hydrogen Ion + Glycerone phosphate + NADPH => NADP + Glycerol 3-phosphate
2. (2E)-Hexadecenoyl-CoA + Glycerol 3-phosphate => Coenzyme A + 1-palmitoylglycerol 3-phosphate; catalyst: Glycerol-3-phosphate O-acyltransferase (GPT2, SCT1)
3. Palmityl-CoA + 1-palmitoylglycerol 3-phosphate => Coenzyme A + PA(10:0/10:0); catalyst: oleoyl-CoA: lysophosphatidate acyltransferase (LOA1, ALE1, TGL4, SLC1, TGL5)
4. Transport: PA(10:0/10:0) [Mitochondrial Outer Membrane] => PA(10:0/10:0) [Inner Membrane]; transporter: Ups1/Mdm35p heterodimer (UPS1, MDM35)
5. Transport: PA(10:0/10:0) [Endoplasmic Reticulum] => PA(10:0/10:0) [Mitochondrial Outer Membrane]; transporter: ERMES COMPLEX (MMM1, MDM12, MDM10, MDM34)
6. Cytidine triphosphate + Hydrogen Ion + PA(10:0/10:0) => CDP-DG(10:0/10:0) + Pyrophosphate; catalyst: Phosphatidate cytidylyltransferase (CDS1, TAM41); EC 2.7.7.41
7. CDP-DG(10:0/10:0) + Glycerol 3-phosphate => Cytidine monophosphate + PGP(10:0/10:0) + Hydrogen Ion; catalyst: CDP-diacylglycerol--glycerol-3-phosphate 3-phosphatidyltransferase (PGS1); EC 2.7.8.5
8. PGP(10:0/10:0) + Water => PG(10:0/10:0) + Phosphate; catalyst: Phosphatidylglycerophosphatase GEP4, mitochondrial (GEP4); EC 3.1.3.27
9. PG(10:0/10:0) + CDP-DG(14:1(11Z)/26:0) => Cytidine monophosphate + Hydrogen Ion + CL(10:0/10:0/14:1(11Z)/26:0); catalyst: Cardiolipin synthase (CMP-forming) (CRD1); EC 2.7.8.41
10. CL(10:0/10:0/14:1(11Z)/26:0) => CL(10:0/10:0/14:1(11Z)/26:0) (the change is not specified)
11. CL(10:0/10:0/14:1(11Z)/26:0) => 1-MLCL(0:0/16:0/16:0/16:0); catalyst: lipase Cldp1 (CENPK1137D_3078)
12. 1-MLCL(0:0/16:0/16:0/16:0) => 2-MLCL(16:0/16:0/16:0/0:0)
13. 2-MLCL(16:0/16:0/16:0/0:0) => 2-MLCL(16:0/16:0/16:0/0:0) (the change is not specified)
14. 2-MLCL(16:0/16:0/16:0/0:0) => CL(10:0/10:0/14:1(11Z)/26:0); catalyst: transacylase Taz1p (CENPK1137D_1833)

## Proteins
Glycerol-3-phosphate O-acyltransferase 2 (GPT2, P36148); Glycerol-3-phosphate O-acyltransferase 1 (SCT1, P32784); acyl-CoA:lyso-phospholipid acyltransferase (ALE1, Q08548); Probable 1-acyl-sn-glycerol-3-phosphate acyltransferase (SLC1, P33333); Lipase 4 (TGL4, P36165); Lysophosphatidic acid:oleoyl-CoA acyltransferase 1 (LOA1, Q06508); Lipase 5 (TGL5, Q12043); CDP-diacylglycerol--glycerol-3-phosphate 3-phosphatidyltransferase (PGS1, P25578); Phosphatidate cytidylyltransferase, mitochondrial (TAM41, P53230); Phosphatidylglycerophosphatase GEP4, mitochondrial (GEP4, P38812); Protein UPS1, mitochondrial (UPS1, Q05776); Mitochondrial distribution and morphology protein 34 (MDM34, P53083); Phosphatidate cytidylyltransferase (CDS1, P38221); Mitochondrial distribution and morphology protein 35 (MDM35, O60200); Maintenance of mitochondrial morphology protein 1 (MMM1, P41800); Mitochondrial distribution and morphology protein 10 (MDM10, P18409); Mitochondrial distribution and morphology protein 12 (MDM12, Q92328); Cardiolipin synthase (CMP-forming) (CRD1, Q07560); lipase Cldp1 (CENPK1137D_3078, N1P9W4); transacylase Taz1p (CENPK1137D_1833, N1NWI7)

## Metabolites
(2E)-Hexadecenoyl-CoA; 1-MLCL(0:0/16:0/16:0/16:0); 1-palmitoylglycerol 3-phosphate; 2-MLCL(16:0/16:0/16:0/0:0); CDP-DG(10:0/10:0); CDP-DG(14:1(11Z)/26:0); CL(10:0/10:0/14:1(11Z)/26:0); Coenzyme A; Cytidine monophosphate; Cytidine triphosphate; Glycerol 3-phosphate; Glycerone phosphate; Hydrogen Ion; NADP; NADPH; PA(10:0/10:0); PG(10:0/10:0); PGP(10:0/10:0); Palmityl-CoA; Phosphate; Pyrophosphate; Water

## References
PMID 8196651, PMID 7961476, PMID 15210723, PMID 7476212, PMID 8789261, PMID 9169874, PMID 11544256, PMID 8196765, PMID 24374639, PMID 7608137, PMID 1332308, PMID 8972579, PMID 8203164

Pathway: Cardiolipin Biosynthesis CL(10:0/10:0/14:1(11Z)/26:0) (SMP0002717, PW003515)